N-glycan degradation in Bacillus cereus E33L
Subsystem of AGORA2 Bacillus cereus E33L, a genome-scale metabolic model of Bacillus cereus E33L, version 2.01. It holds 5 reactions and 7 genes.

1. CMP-N-acetylneuraminate:alpha-N-acetylneuraminyl-2,3-beta-D-galactoside alpha-2,8-N-acetylneuraminyltransferase
   CMP-N-acetyl-beta-neuraminate(2-) + alpha-N-acetylneuraminosyl-(2->3)-beta-D-galactosyl-(1->4)-beta-D-glucosylceramide(1-) <-> CMP + GD3 + H+  (cytosol)
   Genes: BF28_RS10080

2. CMP-N-acetylneuraminate:alpha-N-acetylneuraminyl-2,3-beta-D-galactoside alpha-2,8-N-acetylneuraminyltransferase
   alpha-N-Acetylneuraminyl-2,3-beta-D-galactosyl-R + CMP-N-acetyl-beta-neuraminate(2-) <-> alpha-N-Acetylneuraminyl-2,8-alpha-N-acetylneuraminyl-2,3-beta-D- galactosyl-R + CMP + H+  (cytosol)
   Genes: BF28_RS10080

3. Acylneuraminyl hydrolase
   N-acetylneuraminate + GT1b <-> GQ1 + H2O  (cytosol)
   Genes: BF28_RS26035

4. Acylneuraminyl hydrolase
   N-acetylneuraminate + D-galactosyl-N-acylsphingosine + H+ <-> N-Acetylneuraminyl-Galactosylceramide + H2O  (cytosol)
   Genes: BF28_RS26035

5. D-Galactosyl-N-acetyl-D-galactosaminyl-(N-acetylneuraminyl)-D- galactosyl-D-glucosylceramide galactohydrolase
   ganglioside GM1 + H2O <-> N-Acetyl-D-galactosaminyl-1,4-beta-N-acetylneuraminyl-2,3-alpha-D- galactosyl-1,4-beta-D-glucosylceramide + D-Galactose  (cytosol)
   Genes: BF28_RS00170 or BF28_RS29375 or WP_000834473.1 or BF28_RS02400 or BF28_RS00180

Genes: BF28_RS10080, BF28_RS26035, BF28_RS00170, BF28_RS29375, WP_000834473.1, BF28_RS02400, BF28_RS00180